One subsystem of filtered-Reactions.tbl (DriesClose/Validation-PaRMMoSaHN), a genome-scale metabolic model of an organism or community that the file does not name: 17 reactions and 5 genes.

reaction | equation | compartment | EC | gene rule | PMID
Ethanol:NAD+ oxidoreductase | NAD + Ethanol <-> H+ + NADH + Acetaldehyde | cytosol | 1.1.1.1 | KDHFCO_12640 | -
Glycerol:NAD+ oxidoreductase | NAD + Glycerol <-> H+ + NADH + D-Glyceraldehyde | cytosol | 1.1.1.1 | KDHFCO_01455 or KDHFCO_01865 or KDHFCO_06540 or KDHFCO_10675 or KDHFCO_12640 | -
Retinol:NAD+ oxidoreductase | NAD + Retinol <-> H+ + NADH + Retinal | cytosol | 1.1.1.1 | KDHFCO_12640 | -
Propane-1,3-diol:NAD+ 1-oxidoreductase | H+ + NADH + Propanal <-> NAD + Optal | cytosol | 1.1.1.1 | KDHFCO_12640 | -
Phenylethylalcohol:NAD+ oxidoreductase | NAD + 2-phenylethanol <-> H+ + NADH + alpha-Tolualdehyde | cytosol | 1.1.1.1 | KDHFCO_12640 | -
4-Hydroxyphenylethanol:NAD+ oxidoreductase | NAD + Tyrosol <-> H+ + NADH + 4-Hydroxyphenylacetaldehyde | cytosol | 1.1.1.1 | KDHFCO_12640 | -
rxn03282 | NAD + 5beta-Cholestane-3alpha,7alpha,26-triol <-> H+ + NADH + 3alpha,7alpha-Dihydroxy-5beta-cholestan-26-al | cytosol | 1.1.1.1 | KDHFCO_12640 | -
3,4-Dihydroxyphenylethyleneglycol:NAD+ oxidoreductase | NAD + 3,4-Dihydroxyphenylethyleneglycol <-> H+ + NADH + 3,4-Dihydroxymandelaldehyde | cytosol | 1.1.1.1 | KDHFCO_12640 | -
3-Methylbutanol:NAD(P) oxidoreductase | NAD + Isoamyl alcohol <-> H+ + NADH + 3-Methylbutanal | cytosol | 1.1.1.1 | KDHFCO_12640 | -
1-hydroxymethylnaphthalene:NAD+ oxidoreductase | NAD + 1-Naphthalenemethanol <-> H+ + NADH + 1-Naphthaldehyde | cytosol | 1.1.1.1 | KDHFCO_12640 | -
(2-naphthyl)methanol:NAD+ oxidoreductase | NAD + (2-Naphthyl)methanol <-> H+ + NADH + 2-Naphthaldehyde | cytosol | 1.1.1.1 | KDHFCO_12640 | -
Trichloroethanol:NAD+ oxidoreductase | H+ + NADH + Chloral hydrate -> H2O + NAD + Trichloroethanol | cytosol | 1.1.1.1 | KDHFCO_12640 | -
alcophosphamide:NAD+ oxidoreductase | H+ + NADH + Aldophosphamide <-> NAD + Alcophosphamide | cytosol | 1.1.1.1 | KDHFCO_12640 | -
2-phenyl-1,3-propanediol monocarbamate:NAD+ oxidoreductase | NAD + 2-Phenyl-1,3-propanediol monocarbamate <-> H+ + NADH + 3-Carbamoyl-2-phenylpropionaldehyde | cytosol | 1.1.1.1 | KDHFCO_12640 | -
4-hydroxy-5-phenyltetrahydro-1,3-oxazin-2-one:NAD+ oxidoreductase | NAD + 4-Hydroxy-5-phenyltetrahydro-1,3-oxazin-2-one <-> H+ + NADH + 5-Phenyl-1,3-oxazinane-2,4-dione | cytosol | 1.1.1.1 | KDHFCO_12640 | -
trans-3-Chloro-2-propene-1-ol:NAD+ oxidoreductase | NAD + trans-3-Chloro-2-propene-1-ol <-> H+ + NADH + 3-Chloroallyl aldehyde | cytosol | 1.1.1.1 | KDHFCO_12640 | -
cis-3-Chloro-2-propene-1-ol:NAD+ oxidoreductase | NAD + cis-3-Chloro-2-propene-1-ol <-> H+ + NADH + cis-3-Chloroallyl aldehyde | cytosol | 1.1.1.1 | KDHFCO_12640 | -

Genes: KDHFCO_12640, KDHFCO_01455, KDHFCO_01865, KDHFCO_06540, KDHFCO_10675

Subsystem: L-methionine degradation III